One subsystem of 292.416 (emmamglass/ProbioticsAndWomensHealth), a genome-scale metabolic model of Burkholderia cepacia: 10 reactions and 83 genes.
The model file names no subsystems; reactions are grouped by the subsystem or pathway that their identifiers have in BiGG, VMH, KEGG or MetaCyc, so a group may be only a fragment of its pathway.
The model names genes by KEGG entries, such as ctc:CTC_01387. These are probably homologs, not this organism's own genes.

1. Butanoyl-CoA:oxygen 2-oxidoreductase, EC 1.3.3.6, 1.3.8.1, 1.3.99.-
   FAD + Butyryl-CoA <=> Crotonyl-CoA + FADH2  (cytosol)
   Genes: ctc:CTC_01387 or cai:Caci_6995 or thac:CSC3H3_17730 or bcep:APZ15_17935 or rpa:RPA4798 or fnu:FN1424 or reh:H16_B0752 or rga:RGR602_PC01282 or fil:BN1229_v1_0112 or shum:STHU_08880 or rpt:Rpal_1908 or reh:H16_B0913 or nsn:EXE58_09075 or bcep:APZ15_12915 or pacr:FXN63_01230 or fre:Franean1_4497 or mav:MAV_1877 or rpt:Rpal_0885 or hdt:HYPDE_28608 or rby:CEJ39_14080 or bcep:APZ15_34310 or bgq:X265_30600 or bcep:APZ15_25690 or gps:C427_1949 or sand:H3309_14440 or boz:DBV39_08730 or bcep:APZ15_16045

2. Probable Enoyl-Coa Hydratase/Isomerase, EC 4.2.1.-, 4.2.1.17, 4.2.1.55
   H2O + Crotonyl-CoA <=> (S)-3-Hydroxybutyryl-CoA  (cytosol)
   Genes: pir:VN12_13235 or dor:Desor_1769 or scy:SCATT_50870 or bcep:APZ15_02435 or dgi:Desgi_0501 or ars:ADJ73_08050 or bcep:APZ15_31040 or bcep:APZ15_31050 or dex:HWD60_13890 or asoc:CB4_02579 or buz:AYM40_07005 or bvi:Bcep1808_4573 or bpar:BN117_4214 or bcep:APZ15_06275 or pig:EGT29_26695

3. Long-Chain-3-Hydroxyacyl-Coa Dehydrogenase, EC 1.1.1.211, 1.1.1.35
   NAD + (S)-3-Hydroxybutyryl-CoA <=> NADH + H+ + Acetoacetyl-CoA  (cytosol)
   Genes: frx:F7310_02765 or cbw:RR42_s3042 or bcep:APZ15_14475 or bcep:APZ15_01460 or bcep:APZ15_02285

4. Acetyl-Coa C-Acyltransferase, Putative / 3-Ketoacyl-Coa Thiolase, Putative, EC 2.3.1.9
   2 Acetyl-CoA <=> CoA + Acetoacetyl-CoA  (cytosol)
   Genes: bcep:APZ15_31065 or bcep:APZ15_31095 or bcep:APZ15_13900 or bcep:APZ15_37385 or bcep:APZ15_14465 or bcep:APZ15_33065

5. Glutaryl-CoA:(acceptor) 2,3-oxidoreductase (decarboxylating), EC 1.3.99.7
   FAD + H+ + Glutaryl-CoA <=> CO2 + Crotonyl-CoA + FADH2  (cytosol)
   Genes: eba:ebA2993 or bcep:APZ15_07705 or talb:FTW19_13310

6. Lauroyl-CoA:(acceptor) 2,3-oxidoreductase, EC 1.3.3.6, 1.3.99.-, 1.3.99.13
   (2E)-Dodecenoyl-CoA + FADH2 => Lauroyl-CoA + FAD  (cytosol)
   Genes: cai:Caci_6995 or bcep:APZ15_17935 or rpa:RPA4798 or fil:BN1229_v1_0112 or rpt:Rpal_1908 or reh:H16_B0913 or nsn:EXE58_09075 or bcep:APZ15_12915 or fre:Franean1_4497 or mav:MAV_1877 or rpt:Rpal_0885 or hdt:HYPDE_28608 or rby:CEJ39_14080 or bcep:APZ15_34310 or bgq:X265_30600 or bcep:APZ15_25690 or sand:H3309_14440 or boz:DBV39_08730 or bcep:APZ15_16045

7. Octanoyl-CoA:oxygen 2-oxidoreductase, EC 1.3.3.6, 1.3.99.-, 1.3.99.13
   (2E)-Octenoyl-CoA + FADH2 => Octanoyl-CoA + FAD  (cytosol)
   Genes: cai:Caci_6995 or bcep:APZ15_17935 or rpa:RPA4798 or fil:BN1229_v1_0112 or rpt:Rpal_1908 or reh:H16_B0913 or nsn:EXE58_09075 or bcep:APZ15_12915 or fre:Franean1_4497 or mav:MAV_1877 or rpt:Rpal_0885 or hdt:HYPDE_28608 or rby:CEJ39_14080 or bcep:APZ15_34310 or bgq:X265_30600 or bcep:APZ15_25690 or sand:H3309_14440 or boz:DBV39_08730 or bcep:APZ15_16045

8. Decanoyl-CoA:(acceptor) 2,3-oxidoreductase, EC 1.3.3.6, 1.3.99.-, 1.3.99.13
   (2E)-Decenoyl-CoA + FADH2 => Decanoyl-CoA + FAD  (cytosol)
   Genes: cai:Caci_6995 or bcep:APZ15_17935 or rpa:RPA4798 or fil:BN1229_v1_0112 or rpt:Rpal_1908 or reh:H16_B0913 or nsn:EXE58_09075 or bcep:APZ15_12915 or fre:Franean1_4497 or mav:MAV_1877 or rpt:Rpal_0885 or hdt:HYPDE_28608 or rby:CEJ39_14080 or bcep:APZ15_34310 or bgq:X265_30600 or bcep:APZ15_25690 or sand:H3309_14440 or boz:DBV39_08730 or bcep:APZ15_16045

9. primary_alcohol:NAD+ oxidoreductase, EC 1.1.1.1, 1.1.1.71
   1-Alcohol + NAD <=> NADH + H+ + RCHO  (cytosol)
   Genes: bcep:APZ15_31450 or reh:H16_B1699 or atu:Atu1595 or rpb:RPB_1148 or bur:Bcep18194_B2077 or trb:HB776_05105 or bxe:Bxe_C1266 or bul:BW21_1944 or sca:SCA_2269 or jar:G7057_08870 or bpe:BP0777 or bcn:Bcen_1994 or bgz:XH91_13140 or bcep:APZ15_32720 or ret:RHE_CH00460 or std:SPPN_10495 or rme:Rmet_5102

10. Aldehyde:NAD+ oxidoreductase, EC 1.2.1.3, 1.2.1.5
   RCHO + H2O + NAD <=> Fatty acid + NADH + 2 H+  (cytosol)
   Genes: sld:T261_0279 or bcep:APZ15_27040 or atf:Ach5_49760 or bcep:APZ15_22865 or bcep:APZ15_34880 or bcep:APZ15_23675 or bcep:APZ15_33755 or bxe:Bxe_A0172 or bcep:APZ15_13655 or bcep:APZ15_17385

Subsystem: Fatty Acid Degradation